645462.3 (emmamglass/PATHGENN): beta-Alanine metabolism
Organism: Clostridioides difficile CD196
4 reactions and 4 genes.
The model file names no subsystems; reactions are grouped by the subsystem or pathway that their identifiers have in BiGG, VMH, KEGG or MetaCyc, so a group may be only a fragment of its pathway.
Identifiers like cdc:CD196_2070 are KEGG genes, often of other species, which seem to stand in for this genome's matching genes.

- 3-Aminopropanal + H2O + NAD <-> beta-Alanine + NADH + 2 H+ in the cytosol. 3-aminopropanal:NAD+ oxidoreductase (EC 1.2.1.-, 1.2.1.19, 1.2.1.3), encoded by cdc:CD196_2070.
- 2-Oxoglutarate + beta-Alanine <-> L-Glutamate + 3-Oxopropanoate in the cytosol. 3-Aminopropanoate:2-oxoglutarate aminotransferase (EC 2.6.1.19, 2.6.1.55), encoded by cdf:CD630_21580.
- ATP + beta-Alanine + Pantoate -> PPi + AMP + 2 H+ + PAN in the cytosol. Pantoate:Beta-Alanine Ligase (Amp-Forming) (EC 6.3.2.1), encoded by cdc:CD196_1384.
- Acrylyl-CoA + FADH2 -> FAD + Propionyl-CoA in the cytosol. Propanoyl-Coa:(Acceptor) 2,3-Oxidoreductase (EC 1.3.99.3), encoded by psyt:DSAG12_01122.

Genes: cdc:CD196_2070, psyt:DSAG12_01122, cdf:CD630_21580, cdc:CD196_1384